Achromobacter xylosoxidans GCA_039674625.1 (cristalzucsd/Achromobacter_xylosoxidans): Inorganic Ion Transport and Metabolism
Organism: Achromobacter xylosoxidans
78 reactions and 51 genes.
The model file names no subsystems; reactions are grouped by the subsystem or pathway that their identifiers have in BiGG, VMH, KEGG or MetaCyc, so a group may be only a fragment of its pathway.

1. Hydrogen sulfide oxidation (H2SO)
   2 O2 + Hydrogen sulfide => 2 H+ + Sulfate  (cytoplasm)

2. O2 transport via diffusion (periplasm) (O2tpp)
   O2 [periplasm] <=> O2 [cytoplasm]
   Genes: none (spontaneous)

3. NO transport (diffusion) (NOtpp)
   Nitric oxide [periplasm] <=> Nitric oxide [cytoplasm]
   Genes: none (spontaneous)

4. Nitrious oxide transport (diffusion) (N2Otpp)
   Nitrous oxide [periplasm] <=> Nitrous oxide [cytoplasm]
   Genes: none (spontaneous)

5. Ferrichrome Fe(III)-loading reaction (spontaneous) (FECRMexs)
   Ferrichrome minus Fe(III) + Iron (Fe3+) => Ferrichrome  (extracellular)
   Genes: none (spontaneous)

6. Aerobactin Fe-loading reaction (spontaneous) (ARBTNexs)
   Aerobactin minus Fe3 + Iron (Fe3+) => Aerobactin  (extracellular)
   Genes: none (spontaneous)

7. Ferroxamine Fe3-loading reaction (spontaneous) (FEOXAMexs)
   Iron (Fe3+) + Ferroxamine minus Fe(3) => Generic ferrioxamine-Fe-III  (extracellular)
   Genes: none (spontaneous)

8. Fe(III) hydroxamate Fe-loading reaction (spontaneaous) (FE3HOXexs)
   Iron (Fe3+) + Fe(III)hydoxamate, unloaded => Fe(III)hydroxamate  (extracellular)
   Genes: none (spontaneous)

9. Coprogen Fe-loading reaction (spontaneaous) (CPGNexs)
   Coprogen unloaded (no Fe(III)) + Iron (Fe3+) => Coprogen  (extracellular)
   Genes: none (spontaneous)

10. Ammonia reversible transport (periplasm) (NH4tpp)
   Ammonium [periplasm] <=> Ammonium [cytoplasm]
   Genes: G_MEN5399930__46__1

11. Nitrate transport in via nitrite antiport (periplasm) (NO3t7pp)
   Nitrate [periplasm] + Nitrite [cytoplasm] => Nitrite [periplasm] + Nitrate [cytoplasm]
   Genes: G_MEN5396692__46__1 or G_MEN5396693__46__1

12. SO2 transport via diffusion (periplasm) (SO2tpp)
   Sulfur dioxide [periplasm] <=> Sulfur dioxide [cytoplasm]
   Genes: none (spontaneous)

13. Sulfate transport in via proton symport (periplasm to cytoplasm) (SO4t2pp)
   H+ [periplasm] + Sulfate [periplasm] => H+ [cytoplasm] + Sulfate [cytoplasm]

14. Calcium / sodium antiporter (1:1) (CAt6pp)
   Sodium [periplasm] + Calcium [cytoplasm] <=> Calcium [periplasm] + Sodium [cytoplasm]

15. Chloride transport out via proton antiport (2:1) (periplasm) (CLt3_2pp)
   H+ [cytoplasm] + 2 Chloride [periplasm] => H+ [periplasm] + 2 Chloride [cytoplasm]
   Genes: G_MEN5395939__46__1

16. Magnesium (Mg+2) transport in/out via proton antiport (periplasm) (MG2t3_2pp)
   2 H+ [cytoplasm] + Magnesium [periplasm] <=> 2 H+ [periplasm] + Magnesium [cytoplasm]

17. Dicitrate Fe(III) binding (spontaneous) (FE3DCITexs)
   2 Citrate + Iron (Fe3+) => Fe(III)dicitrate  (extracellular)
   Genes: none (spontaneous)

18. Phosphate reversible transport via symport (periplasm) (PIt2rpp)
   H+ [periplasm] + Phosphate [periplasm] => H+ [cytoplasm] + Phosphate [cytoplasm]
   Genes: G_MEN5401097__46__1

19. Chloride ion transport in via diffusion (periplasm) (CLtipp)
   Chloride [periplasm] => Chloride [cytoplasm]
   Genes: G_MEN5395939__46__1

20. Thiosulfate transport via ABC system (periplasm) (TSULabcpp), EC 3.6.3.25
   ATP [cytoplasm] + H2O [cytoplasm] + Thiosulfate [periplasm] => H+ [cytoplasm] + ADP [cytoplasm] + Phosphate [cytoplasm] + Thiosulfate [cytoplasm]
   Genes: G_MEN5396558__46__1

21. Sulfate transport via ABC system (periplasm) (SULabcpp), EC 3.6.3.25
   ATP [cytoplasm] + H2O [cytoplasm] + Sulfate [periplasm] => H+ [cytoplasm] + ADP [cytoplasm] + Phosphate [cytoplasm] + Sulfate [cytoplasm]
   Genes: G_MEN5396558__46__1

22. Phosphate transport via ABC system (uptake, periplasm) (PIuabcpp), EC 3.6.3.27
   ATP [cytoplasm] + H2O [cytoplasm] + Phosphate [periplasm] => H+ [cytoplasm] + ADP [cytoplasm] + 2 Phosphate [cytoplasm]
   Genes: G_MEN5400998__46__1 and G_MEN5400996__46__1 and G_MEN5400997__46__1 and G_MEN5400999__46__1

23. Cyanide sulfurtransferase (periplasmic) (CYANSTpp), EC 2.8.1.1
   Hydrogen cyanide + Thiosulfate => Thiocyanate + H+ + Sulfite  (periplasm)
   Genes: G_MEN5396498__46__1 or G_MEN5396755__46__1

24. 23dhbsz3 Fe III transport via ABC system periplasm (DHBSZ3FEabcpp)
   ATP [cytoplasm] + H2O [cytoplasm] + 2-3-dihydroxybenzoylserine trimer-Fe-III [periplasm] => H+ [cytoplasm] + ADP [cytoplasm] + Phosphate [cytoplasm] + 2-3-dihydroxybenzoylserine trimer-Fe-III [cytoplasm]
   Genes: G_MEN5398002__46__1 and G_MEN5396778__46__1 and G_MEN5396779__46__1 and G_MEN5396780__46__1

25. Fe(III)-(2,3-dihydroxybenzoylserine)3 reductase via NADPH (FE3DHBZS3R)
   NADPH + 2 2-3-dihydroxybenzoylserine trimer-Fe-III => 3 H+ + 2 Fe2+ + NADP+ + 2 2-3-dihydroxybenzoylserine trimer  (cytoplasm)
   Genes: G_MEN5399394__46__1

26. Iron (Fe+2) transport out via proton antiport (periplasm) (FE2t3pp)
   H+ [periplasm] + Fe2+ [cytoplasm] => Fe2+ [periplasm] + H+ [cytoplasm]
   Genes: G_MEN5400338__46__1

27. Ferroxidase (FEROpp), EC 1.16.3.1
   4 Fe2+ + 4 H+ + O2 => 2 H2O + 4 Iron (Fe3+)  (periplasm)
   Genes: G_MEN5401504__46__1

28. Iron (III) transport via ABC system (periplasm to cytoplasm) (FE3abcpp), EC 3.6.3.30
   ATP [cytoplasm] + H2O [cytoplasm] + Iron (Fe3+) [periplasm] => H+ [cytoplasm] + ADP [cytoplasm] + Phosphate [cytoplasm] + Iron (Fe3+) [cytoplasm]

29. Iron (+2) transport in via permease (no H+) (FE2tpp)
   Fe2+ [periplasm] => Fe2+ [cytoplasm]
   Genes: G_MEN5397880__46__1

30. Iron (II) transport in via proton symport (periplasm) (FE2t2pp)
   Fe2+ [periplasm] + H+ [periplasm] => H+ [cytoplasm] + Fe2+ [cytoplasm]
   Genes: G_MEN5397079__46__1

31. Ferrichrome transport via ABC system (periplasm) (FECRMabcpp), EC 3.6.3.34
   ATP [cytoplasm] + Ferrichrome [periplasm] + H2O [cytoplasm] => H+ [cytoplasm] + ADP [cytoplasm] + Phosphate [cytoplasm] + Ferrichrome [cytoplasm]
   Genes: G_MEN5398002__46__1 and G_MEN5396778__46__1 and G_MEN5396779__46__1

32. Iron transport from ferric-dicitrate via ABC system (periplasm) (FE3DCITabcpp)
   ATP [cytoplasm] + H2O [cytoplasm] + Fe(III)dicitrate [periplasm] => H+ [cytoplasm] + ADP [cytoplasm] + Phosphate [cytoplasm] + Iron (Fe3+) [cytoplasm] + 2 Citrate [cytoplasm]
   Genes: G_MEN5396778__46__1 and G_MEN5398002__46__1

33. Ferric-dicitrate transport via ABC system (periplasm) (FE3HOXabcpp)
   ATP [cytoplasm] + H2O [cytoplasm] + Fe(III)hydroxamate [periplasm] => H+ [cytoplasm] + ADP [cytoplasm] + Phosphate [cytoplasm] + Fe(III)hydroxamate [cytoplasm]
   Genes: G_MEN5398002__46__1 and G_MEN5396778__46__1

34. Fe-enterobactin transport via ABC system (periplasm) (FEENTERabcpp), EC 3.6.3.34
   ATP [cytoplasm] + H2O [cytoplasm] + Fe-enterobactin [periplasm] => H+ [cytoplasm] + ADP [cytoplasm] + Phosphate [cytoplasm] + Fe-enterobactin [cytoplasm]
   Genes: (G_MEN5398002__46__1 and G_MEN5396778__46__1 and G_MEN5396779__46__1) or G_MEN5396780__46__1

35. Fe-enterobactin reduction via nadph (FEENTERR4)
   NADPH + 2 Fe-enterobactin => H+ + 2 Fe2+ + NADP+ + 2 Enterochelin  (cytoplasm)
   Genes: G_MEN5399394__46__1

36. Sodium transport out via proton antiport (cytoplasm to periplasm) (NAt3pp)
   H+ [periplasm] + Sodium [cytoplasm] => H+ [cytoplasm] + Sodium [periplasm]
   Genes: G_MEN5399113__46__1

37. Calcium (Ca+2) transport out via proton antiport (periplasm) (CA2t3pp)
   H+ [periplasm] + Calcium [cytoplasm] => Calcium [periplasm] + H+ [cytoplasm]
   Genes: G_MEN5399113__46__1

38. Selenatenate transport via ABC system (periplasm) (SELabcpp)
   ATP [cytoplasm] + Selenate [periplasm] + H2O [cytoplasm] => H+ [cytoplasm] + ADP [cytoplasm] + Phosphate [cytoplasm] + Selenate [cytoplasm]
   Genes: G_MEN5396814__46__1 or G_MEN5396815__46__1

39. Mercury (Hg+2) ABC transporter (periplasm) (HG2abcpp)
   Mercury charged 2 [cytoplasm] + ATP [cytoplasm] + H2O [cytoplasm] => H+ [cytoplasm] + ADP [cytoplasm] + Phosphate [cytoplasm] + Mercury charged 2 [periplasm]
   Genes: G_MEN5397390__46__1

40. Copper (Cu +1) ABC transporter (periplasm) (CU1abcpp), EC 3.6.3.54
   ATP [cytoplasm] + H2O [cytoplasm] + Cu+ [cytoplasm] => H+ [cytoplasm] + ADP [cytoplasm] + Phosphate [cytoplasm] + Cu+ [periplasm]
   Genes: G_MEN5397390__46__1

41. Magnesium (+2) transport in via diffusion (MG2tpp)
   Magnesium [periplasm] => Magnesium [cytoplasm]
   Genes: G_MEN5398461__46__1

42. Enterochelin transport (secretion periplasm) (FEENTERtex)
   H+ [periplasm] + Enterochelin [periplasm] => H+ [cytoplasm] + Enterochelin [extracellular]
   Genes: G_MEN5400169__46__1

43. Enterobactin Fe(III) binding (spontaneous) (FEENTERexs)
   Iron (Fe3+) + Enterochelin => Fe-enterobactin  (extracellular)
   Genes: none (spontaneous)

44. Phosphate export via facillated diffusion (periplasm) (PItpp)
   Phosphate [cytoplasm] => Phosphate [periplasm]
   Genes: G_MEN5396502__46__1

45. Silver transport out via proton antiport (AGt3)
   H+ [extracellular] + Silver [cytoplasm] => Silver [extracellular] + H+ [cytoplasm]
   Genes: G_MEN5396132__46__1 and G_MEN5400610__46__1 and G_MEN5398666__46__1

46. FMNH2-dependent monooxygenase (FDMO), EC 1.14.14.5
   O2 + Isethionic acid + Reduced FMN => H+ + Sulfite + H2O + FMN + Glycolaldehyde  (cytoplasm)
   Genes: G_MEN5399372__46__1

47. FMNH2-dependent monooxygenase (ethanesulfonate) (FDMO3)
   O2 + Reduced FMN + Ethanesulfonate => H+ + Sulfite + H2O + FMN + Acetaldehyde  (cytoplasm)
   Genes: G_MEN5399372__46__1

48. FMNH2-dependent monooxygenase (butanesulfonate) (FDMO4), EC 1.14.14.5
   O2 + Butanesulfonate + Reduced FMN => Butanal + H+ + Sulfite + H2O + FMN  (cytoplasm)
   Genes: G_MEN5399372__46__1

49. FMNH2-dependent monooxygenase (sulfoacetate) (FDMO6)
   O2 + Sulfoacetate + Reduced FMN => H+ + Sulfite + Glyoxylate + H2O + FMN  (cytoplasm)
   Genes: G_MEN5399372__46__1

50. FMNH2-dependent monooxygenase (methanesulfonate) (FDMO2), EC 1.14.14.34, 1.14.14.5
   O2 + Reduced FMN + Methanesulfonate => H+ + Formaldehyde + Sulfite + H2O + FMN  (cytoplasm)
   Genes: G_MEN5399372__46__1

51. Mercury (Hg+2) transport out via proton antiport (periplasm) (HG2t3pp)
   H+ [periplasm] + Mercury charged 2 [cytoplasm] => H+ [cytoplasm] + Mercury charged 2 [periplasm]
   Genes: G_MEN5400338__46__1

52. Sodium proton antiporter (H:NA is 2) (periplasm) (NAt3_2pp)
   2 H+ [periplasm] + Sodium [cytoplasm] => 2 H+ [cytoplasm] + Sodium [periplasm]
   Genes: G_MEN5396193__46__1

53. Ferric-dicitrate reductase via nadph (FE3DCITR5)
   2 Fe(III)dicitrate + NADPH => H+ + 2 Fe2+ + NADP+ + 4 Citrate  (cytoplasm)
   Genes: G_MEN5399394__46__1

54. Aminoalkylphosphonate N-acetyltransferase (AMPNTAT)
   Acetyl-CoA + Aminomethylphosphonate => 2-N-acetamidomethylphosphonate + CoA  (cytoplasm)
   Genes: G_MEN5400578__46__1

55. Magnesium (Mg+2) ABC transporter (ubtake, periplasm) (MG2uabcpp), EC 3.6.3.2
   ATP [cytoplasm] + Magnesium [periplasm] + H2O [cytoplasm] => H+ [cytoplasm] + Magnesium [cytoplasm] + ADP [cytoplasm] + Phosphate [cytoplasm]
   Genes: G_MEN5399847__46__1

56. Molybdate transport via ABC system (periplasm) (MOBDabcpp), EC 3.6.3.29
   ATP [cytoplasm] + Molybdate [periplasm] + H2O [cytoplasm] => H+ [cytoplasm] + ADP [cytoplasm] + Phosphate [cytoplasm] + Molybdate [cytoplasm]
   Genes: G_MEN5400057__46__1 and G_MEN5400058__46__1 and G_MEN5400059__46__1

57. Tungstate transport via ABC system (periplasm) (TUNGSabcpp), EC 3.6.3.55
   ATP [cytoplasm] + Tungstate [periplasm] + H2O [cytoplasm] => H+ [cytoplasm] + ADP [cytoplasm] + Phosphate [cytoplasm] + Tungstate [cytoplasm]
   Genes: G_MEN5400057__46__1 and G_MEN5400058__46__1 and G_MEN5400059__46__1

58. Potassium transport in via proton symport (periplasm) (Kt2pp)
   H+ [periplasm] + Potassium [periplasm] => H+ [cytoplasm] + Potassium [cytoplasm]
   Genes: G_MEN5396296__46__1 or G_MEN5396295__46__1

59. Potassium transport out via proton antiport (periplasm) (Kt3pp)
   H+ [periplasm] + Potassium [cytoplasm] => H+ [cytoplasm] + Potassium [periplasm]
   Genes: G_MEN5399113__46__1 or G_MEN5400387__46__1

60. Potassium ABC transporter (periplasm) (Kabcpp), EC 3.6.3.10, 3.6.3.12
   ATP [cytoplasm] + H2O [cytoplasm] + Potassium [periplasm] => H+ [cytoplasm] + ADP [cytoplasm] + Phosphate [cytoplasm] + Potassium [cytoplasm]
   Genes: G_MEN5399779__46__1 and G_MEN5399778__46__1 and (G_MEN5399777__46__1 or G_MEN5399777__46__1)

61. Copper (Cu+2) ABC transporter (periplasm) (CU2abcpp), EC 3.6.3.4
   ATP [cytoplasm] + Copper [cytoplasm] + H2O [cytoplasm] => Copper [periplasm] + H+ [cytoplasm] + ADP [cytoplasm] + Phosphate [cytoplasm]
   Genes: G_MEN5397390__46__1 or G_MEN5398914__46__1 or G_MEN5400083__46__1 or G_MEN5400083__46__1

62. Copper transport in via permease (no H+) (CU2tpp)
   Copper [periplasm] => Copper [cytoplasm]
   Genes: G_MEN5397880__46__1

63. Cadmium (Cd+2) ABC transporter (periplasm) (CD2abcpp), EC 3.6.3.46, 3.6.3.3
   Cadmium [cytoplasm] + ATP [cytoplasm] + H2O [cytoplasm] => H+ [cytoplasm] + Cadmium [periplasm] + ADP [cytoplasm] + Phosphate [cytoplasm]
   Genes: G_MEN5398914__46__1 or G_MEN5397390__46__1

64. Cadmium (+2) transport in via permease (no H+) (CD2tpp)
   Cadmium [periplasm] => Cadmium [cytoplasm]
   Genes: G_MEN5397880__46__1

65. Cadmium (Cd+2) transport out via proton antiport (periplasm) (CD2t3pp)
   Cadmium [cytoplasm] + H+ [periplasm] => H+ [cytoplasm] + Cadmium [periplasm]
   Genes: G_MEN5396593__46__1

66. Zinc transport in via permease (no H+) (ZN2tpp)
   Zinc [periplasm] => Zinc [cytoplasm]
   Genes: G_MEN5397880__46__1

67. Zinc (Zn+2) transport out via proton antiport (periplasm) (ZN2t3pp)
   H+ [periplasm] + Zinc [cytoplasm] => H+ [cytoplasm] + Zinc [periplasm]
   Genes: G_MEN5396593__46__1

68. Zinc (Zn+2) transport via ABC system (periplasm) (ZNabcpp), EC 3.6.3.5
   Zinc [periplasm] + ATP [cytoplasm] + H2O [cytoplasm] => H+ [cytoplasm] + ADP [cytoplasm] + Phosphate [cytoplasm] + Zinc [cytoplasm]
   Genes: G_MEN5396139__46__1 and G_MEN5396140__46__1 and G_MEN5396138__46__1

69. Zinc (Zn+2) ABC transporter, efflux (periplasm) (ZN2abcpp), EC 3.6.3.5
   Zinc [cytoplasm] + ATP [cytoplasm] + H2O [cytoplasm] => H+ [cytoplasm] + ADP [cytoplasm] + Phosphate [cytoplasm] + Zinc [periplasm]
   Genes: G_MEN5397390__46__1

70. Nickel (+2) transport in via permease (no H+) (NI2tpp)
   Nickel [periplasm] => Nickel [cytoplasm]
   Genes: G_MEN5400714__46__1

71. Nickle (Ni+2) transport out via proton antiport (periplasm) (NI2t3pp)
   Nickel [cytoplasm] + H+ [periplasm] => H+ [cytoplasm] + Nickel [periplasm]
   Genes: G_MEN5400338__46__1 or G_MEN5396593__46__1

72. Nickel transport via ABC system (uptake, periplasm) (NI2uabcpp), EC 3.6.3.24
   ATP [cytoplasm] + Nickel [periplasm] + H2O [cytoplasm] => H+ [cytoplasm] + Nickel [cytoplasm] + ADP [cytoplasm] + Phosphate [cytoplasm]
   Genes: G_MEN5399847__46__1

73. Nickle (Ni+2) ABC transporter (periplasm) (NI2abcpp), EC 3.6.3.24
   Nickel [cytoplasm] + ATP [cytoplasm] + H2O [cytoplasm] => H+ [cytoplasm] + ADP [cytoplasm] + Phosphate [cytoplasm] + Nickel [periplasm]
   Genes: G_MEN5397390__46__1

74. Cobalt transport in via permease (no H+) (COBALT2tpp)
   Co2+ [periplasm] => Co2+ [cytoplasm]
   Genes: G_MEN5400714__46__1

75. Cobalt (Co+2) transport out via proton antiport (periplasm) (COBALT2t3pp)
   H+ [periplasm] + Co2+ [cytoplasm] => H+ [cytoplasm] + Co2+ [periplasm]
   Genes: G_MEN5396593__46__1

76. Cobalt (Co+2) ABC transporter (periplasm) (COBALT2abcpp)
   ATP [cytoplasm] + Co2+ [cytoplasm] + H2O [cytoplasm] => H+ [cytoplasm] + ADP [cytoplasm] + Phosphate [cytoplasm] + Co2+ [periplasm]
   Genes: G_MEN5397390__46__1

77. Manganese transport in via permease (no H+) (MN2tpp)
   Manganese [periplasm] => Manganese [cytoplasm]
   Genes: G_MEN5397880__46__1

78. Manganese (Mn+2) transport out via proton antiport (periplasm) (MN2t3pp)
   Manganese [cytoplasm] + H+ [periplasm] => H+ [cytoplasm] + Manganese [periplasm]
   Genes: G_MEN5396593__46__1

Genes: G_MEN5396296__46__1, G_MEN5396295__46__1, G_MEN5401504__46__1, G_MEN5399930__46__1, G_MEN5396692__46__1, G_MEN5396693__46__1, G_MEN5397390__46__1, G_MEN5398914__46__1, G_MEN5400083__46__1, G_MEN5399113__46__1, G_MEN5400387__46__1, G_MEN5397880__46__1, G_MEN5400714__46__1, G_MEN5395939__46__1, G_MEN5401097__46__1, G_MEN5396558__46__1, G_MEN5400998__46__1, G_MEN5400996__46__1, G_MEN5400997__46__1, G_MEN5400999__46__1, G_MEN5396498__46__1, G_MEN5396755__46__1, G_MEN5397079__46__1, G_MEN5398002__46__1, G_MEN5396778__46__1, G_MEN5396779__46__1, G_MEN5396780__46__1, G_MEN5396593__46__1, G_MEN5400338__46__1, G_MEN5396814__46__1, G_MEN5396815__46__1, G_MEN5399779__46__1, G_MEN5399778__46__1, G_MEN5399777__46__1, G_MEN5398461__46__1, G_MEN5400169__46__1, G_MEN5396502__46__1, G_MEN5396139__46__1, G_MEN5396140__46__1, G_MEN5396138__46__1, G_MEN5396132__46__1, G_MEN5400610__46__1, G_MEN5398666__46__1, G_MEN5399372__46__1, G_MEN5396193__46__1, G_MEN5399394__46__1, G_MEN5400578__46__1, G_MEN5399847__46__1, G_MEN5400057__46__1, G_MEN5400058__46__1, G_MEN5400059__46__1